One subsystem of Path2Models BMID000000142630, a genome-scale metabolic model of Bacillus subtilis subsp. natto (strain BEST195): 9 reactions and 5 genes.
The model assigns no subsystems; reactions are grouped by the KEGG pathway of their KEGG reaction, so a group may be only a fragment of its pathway. Arrows are two-way because the pipeline did not curate directions.

1. ATP:FMN adenylyltransferase, EC 2.7.7.2
   H(+) + ATP + flavin mononucleotide <=> diphosphate(3-) + FAD  (intracellular)
   Genes: BSNT_02708

2. GTP 7,8-8,9-dihydrolase (diphosphate-forming), EC 3.5.4.25
   3 H2O + GTP <=> 2 H(+) + diphosphate(3-) + formate + 2,5-diamino-4-hydroxy-6-(5-phosphonatoribosylamino)pyrimidine(3-)  (intracellular)
   Genes: BSNT_03462

3. 2,5-Diamino-6-hydroxy-4-(5-phosphoribosylamino)-pyrimidine 2-aminohydrolase, EC 3.5.4.26
   H(+) + H2O + 2,5-diamino-4-hydroxy-6-(5-phosphonatoribosylamino)pyrimidine(3-) <=> NH4(+) + 5-amino-6-(5-phospho-D-ribosylamino)uracil  (intracellular)
   Genes: BSNT_03464

4. 5-amino-6-(5-phosphoribitylamino)uracil:NADP+ 1'-oxidoreductase, EC 1.1.1.193
   H(+) + 5-amino-6-(5-phospho-D-ribosylamino)uracil + NADPH <=> 5-amino-6-(5-phospho-D-ribitylamino)uracil + NADP(+)  (intracellular)
   Genes: BSNT_03464

5. D-ribulose 5-phosphate formate-lyase (L-3,4-dihydroxybutan-2-one 4-phosphate-forming), EC 4.1.99.12
   H(+) + 1-deoxy-L-glycero-tetrulose 4-phosphate + formate <=> D-ribulose 5-phosphate(2-)  (intracellular)
   Genes: BSNT_03462

6. ATP:riboflavin 5'-phosphotransferase, EC 2.7.1.26
   H(+) + flavin mononucleotide + ADP <=> riboflavin + ATP  (intracellular)
   Genes: BSNT_02708

7. 6,7-Dimethyl-8-(1-D-ribityl)lumazine:6,7-dimethyl-8-(1-D-ribityl)lumazine 2,3-butanediyltransferase, EC 2.5.1.9
   H(+) + riboflavin + 5-amino-6-(D-ribitylamino)uracil <=> H(+) + 2 6,7-dimethyl-8-(1-D-ribityl)lumazine  (intracellular)
   Genes: BSNT_03463

8. 5-amino-6-(D-ribitylamino)uracil butanedionetransferase, EC 2.5.1.78, 2.5.1.9
   H(+) + 6,7-dimethyl-8-(1-D-ribityl)lumazine + 2 H2O + phosphate <=> H(+) + 1-deoxy-L-glycero-tetrulose 4-phosphate + 5-amino-6-(D-ribitylamino)uracil  (intracellular)
   Genes: BSNT_03460

9. CTP:riboflavin 5'-phosphotransferase, EC 2.7.1.161
   H(+) + CDP + flavin mononucleotide <=> riboflavin + CTP(3-)  (intracellular)
   Genes: BSNT_02708

Subsystem: Riboflavin metabolism